blankName (saracardoso/Metabolic_Models): Serotonin and melatonin biosynthesis
Organism: Homo sapiens
13 reactions and 29 genes.

- O2 + tetrahydrobiopterin + tryptophan → 4alpha-hydroxytetrahydrobiopterin + 5-hydroxy-L-tryptophan in the cytosol. MAR04537 (EC 1.14.16.4), encoded by TPH1 or TPH2. KEGG R07213; MetaNetX MNXR107187.
- 5-hydroxy-L-tryptophan + H+ → CO2 + serotonin in the cytosol. MAR04545 (EC 4.1.1.28), encoded by DDC. PMID 11513473. Rhea 18534, 18533; KEGG R02701; MetaNetX MNXR107676, MNXR95078.
- acetyl-CoA + serotonin → CoA + H+ + N-acetyl-serotonin in the cytosol. MAR04546 (EC 2.3.1.87), encoded by AANAT. KEGG R02911.
- N-acetyl-serotonin + SAM → H+ + melatonin + SAH in the cytosol. MAR04547 (EC 2.1.1.4), encoded by ASMT. KEGG R03130.
- 6-hydroxymelatonin + H+ ⇌ hydroxide + melatonin in the cytosol. MAR04548 (EC 1.14.14.1), encoded by CYP1B1 or CYP1A1 or CYP1A2. PMID 12044950. KEGG R03629; MetaNetX MNXR103669, MNXR108309.
- hydroxide + melatonin → melatonin radical in the cytosol. MAR04552, no gene assigned. PMID 12044950. Closed in the default model.
- melatonin + O2 → formyl-N-acetyl-5-methoxykynurenamine in the cytosol. MAR04550 (EC 1.13.11.52), encoded by IDO1 or IDO2. PMID 12044950, 12044950. KEGG R03628; MetaNetX MNXR101457, MNXR108308. Closed in the default model.
- H2O + O2 + serotonin → 5-hydroxyindoleacetaldehyde + H+ + H2O2 + NH3 in the cytosol. MAR04558 (EC 1.4.3.4), encoded by MAOB or MAOA. KEGG R02908; MetaNetX MNXR95082. Closed in the default model.
- 5-hydroxyindoleacetaldehyde + H2O + NAD+ → 5-hydroxyindoleacetate + 2 H+ + NADH in the cytosol. MAR04559 (EC 1.2.1.3), encoded by ALDH3A2 or ALDH2 or ALDH1B1 or ALDH9A1 or ALDH7A1. PMID 8155713, 8605195. KEGG R04903; MetaNetX MNXR109205, MNXR95081.
- 5-hydroxyindoleacetaldehyde + H2O + O2 → 5-hydroxyindoleacetate + H+ + H2O2 in the cytosol. MAR04560 (EC 1.2.3.1), encoded by AOX1. PMID 11569919, 16143537. KEGG R04904; MetaNetX MNXR109206, MNXR95080. Closed in the default model.
- 5-hydroxyindoleacetaldehyde + H+ + NADPH ⇌ 5-hydroxytryptophol + NADP+ in the cytosol. MAR04561 (EC 1.1.1.1), encoded by ADHFE1 or ADH6 or ADH1A or ADH7 or ADH1B or ADH5 or ADH4 or ADH1C. PMID 10336614, 10336614, 10336614. MetaNetX MNXR103537.
- 5-hydroxytryptophol + SAM → 5-methoxytryptophol + H+ + SAH in the cytosol. MAR04563 (EC 2.1.1.6), encoded by COMT or LRRC51 or TOMT. PMID 7743212, 11821057. MetaNetX MNXR103698.
- cyclic-3-hydroxymelatonin + H2O → hydroxide + melatonin radical in the cytosol. MAR04553, no gene assigned. PMID 12044950. Closed in the default model.